168.12 (emmamglass/Bacterial_Pathogens_GENRE_Database), a genome-scale metabolic model of Treponema pallidum subsp. pertenue: subsystems with one or two reactions
The model file names no subsystems; reactions are grouped by the subsystem or pathway that their identifiers have in BiGG, VMH, KEGG or MetaCyc, so a group may be only a fragment of its pathway.
Identifiers like tpu:TPADAL_0357 are KEGG genes, often of other species, which seem to stand in for this genome's matching genes.

Biotin metabolism
- BIOT + ATP => PPi + Biotinyl-5-AMP in the cytosol. Biotin:CoA ligase (AMP-forming) (EC 6.2.1.11, 6.3.4.10, 6.3.4.11), encoded by tpu:TPADAL_0357 or dga:DEGR_01000.
- Apo-[carboxylase] + Biotinyl-5-AMP <=> AMP + Holo-[carboxylase] + 2 H+ in the cytosol. Biotinyl-5'-AMP:apo-[carboxylase] ligase (AMP-forming) (EC 6.3.4.10, 6.3.4.11, 6.3.4.15), encoded by tpu:TPADAL_0357 or dga:DEGR_01000.

Sulfur metabolism
- H2O + 3-phosphoadenylylsulfate => Phosphate + APS in the cytosol. 3'-Phospho-5'-Adenylyl Sulfate 3'-Phosphohydrolase (EC 3.1.3.7), encoded by tpa:TP_0436 or tye:THEYE_A1886.

Glycerolipid metabolism
- CoA + 1,2-diacyl-sn-glycerol 3-phosphate + 2 H+ <=> 1-Acyl-sn-glycerol 3-phosphate + Acyl-CoA in the cytosol. Acyl-Coa:1-Acyl-Sn-Glycerol-3-Phosphate 2-O-Acyltransferase (EC 2.3.1.51), encoded by tpu:TPADAL_0361.
- H+ + Glycerol-3-phosphate + Acyl-CoA <=> CoA + 1-Acyl-sn-glycerol 3-phosphate in the cytosol. acyl-CoA:sn-glycerol-3-phosphate 1-O-acyltransferase (EC 2.3.1.15), encoded by bbs:BbiDN127_0325.

Zeatin biosynthesis
- DMAPP + tRNA <=> tRNA containing 6-isopentenyladenosine + PPi in the cytosol. delta2-isopentenyl-diphosphate:tRNA isopentenyltransferase (EC 2.5.1.75), encoded by tpa:TP_0637.

Styrene degradation
- Acrylamide + H2O => Acrylate + NH3 in the cytosol. Acrylamidase (EC 3.5.1.4), encoded by vei:Veis_0353.

Tryptophan metabolism
- Indole-3-acetamide + H2O => Indoleacetate + NH3 in the cytosol. Indole Acetamide Hydrolase (EC 3.5.1.4), encoded by vei:Veis_0353.

Aminobenzoate degradation
- Benzamide + H2O => Benzoate + NH3 in the cytosol. Acylamide aminohydrolase (EC 3.5.1.4), encoded by vei:Veis_0353.
- Vanillin + H2O + NAD <=> Vanillate + NADH + 2 H+ in the cytosol. vanillin:NAD oxidoreductase (EC 1.2.1.67), encoded by pstg:E8M01_18255.

Lipopolysaccharide biosynthesis
- UDP-2,3-bis(3-hydroxytetradecanoyl)glucosamine + Lipid X <=> Lipid A disaccharide + UDP in the cytosol. Udp-2,3-Bis(3-Hydroxytetradecanoyl)Glucosamine:2,3-Bis-(3-Hydroxytetradecanoyl)-Alpha-D-Glucosaminyl-1-Phosphate 2,3-Bis(3-Hydroxytetradecanoyl)-Glucosaminyltransferase (EC 2.4.1.182), encoded by bacc:BRDCF_p905.

Streptomycin biosynthesis
- D-Glucose + ATP <=> D-glucose-6-phosphate + ADP + H+ in the cytosol. Hexokinase (EC 2.7.1.1, 2.7.1.2), encoded by tpa:TP_0505.

D-Alanine metabolism
- L-Alanine <=> D-Alanine in the cytosol. ALAR (EC 5.1.1.1), encoded by tpw:TPANIC_0681.
- 2 D-Alanine + ATP => Ala-Ala + ADP + Phosphate + H+ in the cytosol. ALAALAr (EC 6.3.2.4), encoded by tpc:TPECDC2_0670 or gme:Gmet_0415.

enterobacterial common antigen biosynthesis
- Undecaprenylphosphate + UDP-N-acetylglucosamine <=> UMP + Undecaprenyl diphospho N-acetyl-glucosamine in the cytosol. Udp-N-Acetyl-D-Glucosamine:Undecaprenyl-Phosphate N-Acetyl-D-Glucosamine Phosphotransferase (EC 2.7.8.33), encoded by gur:Gura_3046.

Biosynthesis of vancomycin group antibiotics
- FMN + (S)-4-Hydroxymandelate <=> FMNH2 + 4-Hydroxybenzoylformate in the cytosol. rxn04482, encoded by dgg:DGI_1415.

Chloroalkane and chloroalkene degradation
- cis-3-Chloro-2-propene-1-ol + NAD <=> cis-3-Chloroallyl aldehyde + NADH + H+ in the cytosol. cis-3-Chloro-2-propene-1-ol:NAD+ oxidoreductase (EC 1.1.1.1), encoded by calo:Cal7507_3911.
- Ethyne + H2O + ATP + H+ + Reducedferredoxin <=> Ethylene + ADP + Phosphate + Oxidizedferredoxin in the cytosol. Reduced Ferredoxin:Acetylene Oxidoreductase (Atp-Hydrolysing) (EC 1.18.6.1), encoded by mzi:HWN40_01995.

Naphthalene degradation
- (2-Naphthyl)methanol + NAD <=> 2-Naphthaldehyde + NADH + H+ in the cytosol. Alcohol:Nad+ Oxidoreductase (EC 1.1.1.1), encoded by calo:Cal7507_3911.
- 1-Naphthalenemethanol + NAD <=> 1-Naphthaldehyde + NADH + H+ in the cytosol. 1-Hydroxymethylnaphthalene:Nad+ Oxidoreductase (EC 1.1.1.1), encoded by calo:Cal7507_3911.

Fatty Acid Degradation
- 1-Alcohol + NAD <=> RCHO + NADH + H+ in the cytosol. primary_alcohol:NAD+ oxidoreductase (EC 1.1.1.1, 1.1.1.71), encoded by calo:Cal7507_3911.

Tyrosine metabolism
- 3,4-Dihydroxymandelaldehyde + NADH + H+ <=> 3,4-Dihydroxyphenylethyleneglycol + NAD in the cytosol. 3,4-Dihydroxyphenylglycolaldehyde Reductase (EC 1.1.1.1), encoded by calo:Cal7507_3911.

Butanoate metabolism
- Butanal + NAD + CoA <=> Butyryl-CoA + NADH + H+ in the cytosol. butanal dehydrogenase (EC 1.2.1.10, 1.2.1.57, 1.2.1.87), encoded by calo:Cal7507_3911.

Lysine biosynthesis
- meso-2,6-Diaminopimelate + ATP + UDP-N-acetylmuramoyl-L-alanyl-D-glutamate => UDP-N-acetylmuramoyl-L-alanyl-D-gamma-glutamyl-meso-2-6-diaminopimelate + ADP + Phosphate + H+ in the cytosol. Udp-N-Acetylmuramoyl-L-Alanyl-D-Glutamate:(L)-Meso-2,6-Diaminoheptanedioate Gamma-Ligase (Adp-Forming) (EC 6.3.2.13), encoded by tpa:TP_0933.
- UDP-N-acetylmuramoyl-L-alanyl-D-gamma-glutamyl-meso-2-6-diaminopimelate + ATP + Ala-Ala <=> UDP-N-acetylmuramoyl-L-alanyl-D-glutamyl-6-carboxy-L-lysyl-D-alanyl- D-alanine + ADP + Phosphate + H+ in the cytosol. UDP-N-acetylmuramoyl-L-alanyl-D-glutamyl-meso-2,6-diaminopimeloyl-D-alanyl-D-alanine synthetase (EC 6.3.2.10, 6.3.2.15), encoded by halk:CUU95_12670 or slac:SKTS_14590 or hmo:HM1_1592 or tpa:TP_0386.

Fatty acid biosynthesis
- Palmitate + ATP + CoA => Palmitoyl-CoA + PPi + AMP + H+ in the cytosol. Acyl-Coenzyme A Ligase (EC 6.2.1.3), encoded by tpl:TPCCA_0812 or tpc:TPECDC2_0145.

Pentose and glucuronate interconversions
- D-Lyxulose + ATP <=> ADP + H+ + D-Xylulose5-phosphate in the cytosol. Xylulokinase (EC 2.7.1.17), encoded by scd:Spica_0274.

molybdenum cofactor biosynthesis
- Molybdate + 5'-O-{[({[(5aR,8R,9aR)-2-amino-4-oxo-6-sulfanyl-7-sulfido-3,5,5a,8,9a,10-hexahydro-4H-pyrano[3,2-g]pteridin-8-yl]methoxy}phosphinato)oxy]phosphinato}adenosine + H+ <=> Mo-molybdopterin + H2O + AMP in the cytosol. Adenylyl-Molybdopterin:Molybdate Molybdate Transferase (Amp-Forming) (EC 2.10.1.1), encoded by iva:Isova_2221 or aai:AARI_04680.

Lysine degradation
- L-Lysine <=> L-beta-Lysine in the cytosol. L-Lysine 2,3-aminomutase (EC 5.4.3.2), encoded by tpc:TPECDC2_0121.
- L-Lysine + H+ => CO2 + Cadaverine in the cytosol. Lysine Decarboxylase (EC 4.1.1.18), no gene assigned.

pyruvate fermentation to acetate and lactate I
- NAD + CoA + Pyruvate <=> NADH + CO2 + Acetyl-CoA in the cytosol. Pyruvate Dehydrogenase (EC 1.2.1.-, 1.2.1.M10, 1.2.4.1), encoded by dsh:Dshi_0536.

Propanoate metabolism
- Propionyl-CoA + Phosphate <=> Propionyl phosphate + CoA in the cytosol. PTAALT-RXN (EC 2.3.1.-, 2.3.1.222, 2.3.1.8), encoded by tpa:TP_0094.
- Propionate + ATP <=> ADP + Propionyl phosphate in the cytosol. ATP:propanoate phosphotransferase (EC 2.7.2.1, 2.7.2.15), encoded by tpa:TP_0476.

Taurine and hypotaurine metabolism
- Phosphate + Acetyl-CoA <=> Acetylphosphate + CoA in the cytosol. Acetyl-Coa:Phosphate Acetyltransferase (EC 2.3.1.8), encoded by tpa:TP_0094.
- Acetate + ATP <=> ADP + Acetylphosphate in the cytosol. Acetate Kinase (Ec:2.7.2.1) (EC 2.7.2.15), encoded by tpa:TP_0476.

Caprolactam degradation
- 2-Oxepanone + H2O => 6-Hydroxyhexanoate + H+ in the cytosol. epsilon-Caprolactone lactonohydrolase (EC 3.1.1.-, 3.1.1.17), encoded by tpw:TPANIC_0935.

glycerol degradation V
- Glycerone + Phosphoenolpyruvate => Glycerone-phosphate + Pyruvate in the cytosol. Phosphoenolpyruvate:glycerone phosphotransferase (EC 2.7.1.121), encoded by mant:BHD05_11420.

Carbon fixation pathways in prokaryotes
- Succinate + NAD <=> Fumarate + NADH + H+ in the cytosol. Nadh-Dependent Fumarate Reductase (EC 1.3.1.6), encoded by aae:aq_835.

Citrate cycle (TCA cycle)
- L-Malate <=> H2O + Fumarate in the cytosol. Fumarate Hydratase (EC 4.2.1.2), encoded by ccv:CCV52592_0433.
- Q + Succinate <=> QH2 + Fumarate in the cytosol. Complex_II (EC 1.3.5.1), encoded by abae:CL176_02520.

Carbon fixation in photosynthetic organisms
- D-fructose-6-phosphate + Glyceraldehyde3-phosphate <=> D-Xylulose5-phosphate + D-Erythrose4-phosphate in the cytosol. Transketolase, Putative (EC 2.2.1.1), encoded by tpo:TPAMA_0560.
- D-Erythrose4-phosphate + Glycerone-phosphate <=> Sedoheptulose 1,7-bisphosphate in the cytosol. Sedoheptulose 1,7-Bisphosphate D-Glyceraldehyde-3-Phosphate-Lyase (EC 4.1.2.-, 4.1.2.13), encoded by tpa:TP_0662.

Sphingolipid metabolism
- Sulfatide + H2O <=> Cerebroside + Sulfate + H+ in the cytosol. Sulfatide sulfohydrolase (EC 3.1.6.1, 3.1.6.8), encoded by vir:X953_15095.

Steroid hormone biosynthesis
- Estrone 3-sulfate + H2O => Estrone + Sulfate + H+ in the cytosol. Estrone 3-sulfate sulfohydrolase (EC 3.1.6.1, 3.1.6.2), encoded by vir:X953_15095.

beta-Alanine metabolism
- Malonyl-CoA + H+ => CO2 + Acetyl-CoA in the cytosol. Malonyl-CoA Decarboxylase (EC 4.1.1.9), encoded by sme:SMa0151.

lovastatin biosynthesis
- 11 NADPH + S-Adenosyl-L-methionine + Acetyl-CoA + 18 H+ + 8 Malonyl-CoA => Dihydromonacolin L + 6 H2O + 11 NADP + 9 CoA + 8 CO2 + S-Adenosyl-homocysteine in the cytosol. Acyl-Coa:Malonyl-Coa C-Acyltransferase (Decarboxylating, Oxoacyl- And Enoyl-Reducing, Thioester-Hydrolysing) (EC 2.3.1.161), no gene assigned.

pyridoxal 5'-phosphate biosynthesis II
- L-Glutamine + ribose-5-phosphate + Glyceraldehyde3-phosphate => 3 H2O + Phosphate + Pyridoxal phosphate + L-Glutamate + H+ in the cytosol. Pyridoxal 5'-Phosphate Synthase (Glutamine Hydrolyzing) (EC 4.3.3.6), no gene assigned.

Inositol phosphate metabolism
- L-Inositol + CDP-diacylglycerol <=> 1-Phosphatidyl-myo-inositol + CMP + H+ in the cytosol. CDPdiacylglycerol:myo-inositol 3-phosphatidyltransferase (EC 2.7.8.11), no gene assigned.
- L-Inositol + ATP <=> Inositol 1-phosphate + ADP + H+ in the cytosol. ATP:myo-inositol 1-phosphotransferase (EC 2.7.1.64), no gene assigned.

L-tyrosine degradation III
- L-Alanine => Pyruvate + L-Tyrosine in the cytosol. rxn45449_c, no gene assigned.

iron reduction and absorption
- 2 Fe2+ [extracellular] <=> 2 Fe2+ [cytosol]. RXN-9458.ce, no gene assigned.

nitrite-dependent anaerobic methane oxidation
- 2 NO <=> O2 + N2 in the cytosol. R09996, no gene assigned.

urate conversion to allantoin II
- NADH + O2 + H+ + Urate <=> H2O + NAD in the cytosol. rxn42197_c (EC 1.14.13.113), no gene assigned.

lupanine biosynthesis
- 4 Pyruvate + 3 Cadaverine <=> Aphylline + 3 H2O + 4 L-Alanine + H+ in the cytosol. RXN-8688, no gene assigned.
- Aphylline <=> Lupanine in the cytosol. RXN-8692, no gene assigned.

phosalacine biosynthesis
- AcDMPT-L-Alanyl-PhsB + ATP + L-Leucine <=> PPi + AMP + H+ in the cytosol. rxn44117_c, no gene assigned.

superpathway of chorismate metabolism
- L-Glutamate => L-Glutamine + Chorismate in the cytosol. rxn47399_c (EC 2.6.1.85), no gene assigned.

L-proline biosynthesis II (from arginine)
- H2O + 2 H+ + Citrulline <=> CO2 + NH3 + Ornithine in the cytosol. L-Citrulline N5-carbamoyldihydrolase (EC 3.5.1.20), no gene assigned.

superpathway of coenzyme A biosynthesis III (mammals)
- ADP + H+ => ATP + PAN in the cytosol. type III pantothenate kinase (EC 2.7.1.33), no gene assigned.

L-phenylalanine degradation III
- L-Alanine => Pyruvate + L-Phenylalanine in the cytosol. rxn48224_c, no gene assigned.

phosphinothricin tripeptide biosynthesis
- AcDMPT-L-Alanyl-PhsB + ATP + L-Alanine <=> PPi + AMP + H+ in the cytosol. rxn42801_c, no gene assigned.

UDP-N-acetyl-D-galactosamine biosynthesis II
- CoA + H+ => Acetyl-CoA + D-Glucosamine phosphate in the cytosol. rxn46643_c (EC 2.3.1.4), no gene assigned.

nitrogen fixation II (flavodoxin)
- H2O + ATP + 7 H+ + N2 + 6 Reduced-flavodoxins <=> ADP + Phosphate + 2 NH3 + 6 Oxidized-flavodoxins in the cytosol. Reduced Flavodoxin:Dinitrogen Oxidoreductase (Atp-Hydrolysing) (EC 1.19.6.1), no gene assigned.

hydrogen production I
- NAD + 2 H2 + 2 Oxidized-ferredoxins <=> NADH + 3 H+ + 2 Reduced-ferredoxins in the cytosol. bifurcating [FeFe] hydrogenase (EC 1.12.1.4), no gene assigned.